One subsystem of Model Exported from COBRA Toolbox (hongzhonglu/yeast_GEM_multi_omics_analysis), a genome-scale metabolic model of Saccharomyces cerevisiae S288C: 9 reactions and 5 genes.

- H+ + indol-3-ylacetaldehyde + NADH -> NAD + tryptophol in the cytoplasm. aldehyde dehydrogenase (tryptophol, NAD), encoded by ADH5 or SFA1 or ADH1.
- formaldehyde + glutathione + NAD -> H+ + NADH + S-formylglutathione in the cytoplasm. formaldehyde dehydrogenase, encoded by SFA1.
- 3-(4-hydroxyphenyl)pyruvate + L-glutamate <-> 2-oxoglutarate + L-tyrosine in the cytoplasm. tyrosine transaminase, encoded by ARO8.
- 3-(4-hydroxyphenyl)pyruvate + L-glutamate -> 2-oxoglutarate + L-tyrosine in the cytoplasm. tyrosine transaminase, encoded by AAT2.
- H2O + O(4)-phospho-L-tyrosine -> L-tyrosine + phosphate in the cytoplasm. acid phosphatase / phosphotransferase, no gene assigned.
- 3-(4-hydroxyphenyl)pyruvate + oxygen -> CO2 + homogentisate in the cytoplasm. 4-Hydroxyphenylpyruvate:oxygen oxidoreductase (hydroxylating,decarboxylating), no gene assigned.
- oxygen + homogentisate -> H+ + 4-maleylacetoacetate in the cytoplasm. Homogentisate:oxygen 1,2-oxidoreductase (decyclizing), no gene assigned.
- 4-maleylacetoacetate -> 4-fumarylacetoacetate in the cytoplasm. 4-Maleylacetoacetate cis-trans-isomerase, no gene assigned.
- H2O + 4-fumarylacetoacetate -> fumarate + H+ + acetoacetate in the cytoplasm. 4-fumarylacetoacetate fumarylhydrolase, no gene assigned.

Genes: ADH5, SFA1, ADH1, ARO8, AAT2

Subsystem: Tyrosine metabolism